# Nicotinate and nicotinamide metabolism - Mycobacterium tuberculosis KZN 1435
KEGG pathway mtb00760
Organism: Mycobacterium tuberculosis KZN 1435 (Prokaryotes > Bacteria > Actinomycetota > Mycobacterium)
Derived from the reference map by orthology, which does not show that the pathway is active here.
Class: Metabolism > Metabolism of cofactors and vitamins

## NAD biosynthesis, aspartate => quinolinate => NAD (module M00115, complete in this genome)
Step 1: L-Aspartate => Iminoaspartate. L-Aspartate + Oxygen <=> Iminoaspartate + Hydrogen peroxide (R00481, EC 1.4.3.16). Catalysed by L-aspartate oxidase: TBMG_02399.
Step 2: Iminoaspartate => Quinolinate. Quinolinate + 2 H2O + Orthophosphate <=> Iminoaspartate + Glycerone phosphate (R04292, EC 2.5.1.72). Catalysed by quinolinate synthase: TBMG_02400.
Step 3: Quinolinate => Nicotinate D-ribonucleotide. Nicotinate D-ribonucleotide + Diphosphate + CO2 <=> Quinolinate + 5-Phospho-alpha-D-ribose 1-diphosphate (R03348, EC 2.4.2.19). Catalysed by nicotinate-nucleotide pyrophosphorylase (carboxylating): TBMG_02398.
Step 4: Nicotinate D-ribonucleotide <=> Deamino-NAD+. ATP + Nicotinate D-ribonucleotide <=> Diphosphate + Deamino-NAD+ (R03005, EC 2.7.7.1, 2.7.7.18). Catalysed by nicotinate-nucleotide adenylyltransferase: TBMG_01553; HTH-type transcriptional regulator, transcriptional repressor of NAD biosynthesis genes: TBMG_00213.
Step 5: Deamino-NAD+ => NAD+. ATP + Deamino-NAD+ + L-Glutamine + H2O <=> AMP + Diphosphate + NAD+ + L-Glutamate (R00257, EC 6.3.5.1). Catalysed by NAD+ synthase (glutamine-hydrolysing): TBMG_01534.

## Further reactions
- Succinate semialdehyde => Succinate. Succinate semialdehyde + NAD+ + H2O <=> Succinate + NADH + H+ (R00713, EC 1.2.1.16). Catalysed by succinate-semialdehyde dehydrogenase / glutarate-semialdehyde dehydrogenase: TBMG_00235, TBMG_02265.
- Succinate semialdehyde => Succinate. Succinate semialdehyde + NADP+ + H2O <=> Succinate + NADPH + H+ (R00714, EC 1.2.1.16, 1.2.1.79). Catalysed by succinate-semialdehyde dehydrogenase / glutarate-semialdehyde dehydrogenase: TBMG_00235, TBMG_02265.
- Nicotinate D-ribonucleotide <=> Nicotinate. Nicotinate D-ribonucleotide + Diphosphate + ADP + Orthophosphate <=> Nicotinate + 5-Phospho-alpha-D-ribose 1-diphosphate + ATP + H2O + H+ (R01724, EC 6.3.4.21). Catalysed by nicotinate phosphoribosyltransferase: TBMG_00578, TBMG_02648.
- Nicotinate D-ribonucleoside <=> Nicotinate. Nicotinate D-ribonucleoside + Orthophosphate <=> Nicotinate + alpha-D-Ribose 1-phosphate + H+ (R02295, EC 2.4.2.1). Catalysed by purine-nucleoside phosphorylase: TBMG_03355.
- Deamino-NAD+ => Nicotinate D-ribonucleotide. Deamino-NAD+ + H2O <=> AMP + Nicotinate D-ribonucleotide (R03004, EC 3.6.1.22, 3.6.1.9). Catalysed by NAD+ diphosphatase: TBMG_03242; nucleoside triphosphate diphosphatase: TBMG_02966.
- Nicotinamide => Nicotinate. Nicotinamide + H2O <=> Nicotinate + Ammonia (R01268, EC 3.5.1.19). Catalysed by nicotinamidase/pyrazinamidase: TBMG_01938.
- NAD+ => Nicotinamide D-ribonucleotide. NAD+ + H2O <=> AMP + Nicotinamide D-ribonucleotide (R00103, EC 3.6.1.22, 3.6.1.9). Catalysed by NAD+ diphosphatase: TBMG_03242; nucleoside triphosphate diphosphatase: TBMG_02966.
- Nicotinamide D-ribonucleotide <=> NAD+. ATP + Nicotinamide D-ribonucleotide <=> Diphosphate + NAD+ (R00137, EC 2.7.7.1, 2.7.7.18). Catalysed by nicotinate-nucleotide adenylyltransferase: TBMG_01553; HTH-type transcriptional regulator, transcriptional repressor of NAD biosynthesis genes: TBMG_00213.
- NAD+ => NADP+. ATP + NAD+ <=> ADP + NADP+ (R00104, EC 2.7.1.23). Catalysed by NAD+ kinase: TBMG_02301.
- NAD+ <=> NADP+. NADPH + NAD+ <=> NADP+ + NADH (R00112, EC 1.6.1.1). Catalysed by NAD(P) transhydrogenase: TBMG_01261.
- NAD+ => Nicotinamide. NAD+ + Histone N6-acetyl-L-lysine + H2O <=> Nicotinamide + Histone-L-lysine + O-Acetyl-ADP-ribose + H+ (R10633, EC 2.3.1.286). Catalysed by NAD-dependent protein deacetylase/lipoamidase: TBMG_02831.
- NAD+ => Nicotinamide. NAD+ + Protein N6-acetyl-L-lysine + H2O <=> Nicotinamide + Protein lysine + O-Acetyl-ADP-ribose + H+ (R10634, EC 2.3.1.286). Catalysed by NAD-dependent protein deacetylase/lipoamidase: TBMG_02831.
- NAD+ <=> NADP+. NADPH + NAD+ + H+ <=> NADP+ + NADH + H+ (R13176, EC 7.1.1.1). Catalysed by proton-translocating NAD(P)+ transhydrogenase subunit alpha: TBMG_00156, TBMG_00157; proton-translocating NAD(P)+ transhydrogenase subunit beta: TBMG_00158.
- Nicotinamide-beta-riboside <=> Nicotinamide. Nicotinamide-beta-riboside + Orthophosphate <=> Nicotinamide + alpha-D-Ribose 1-phosphate (R02294, EC 2.4.2.1). Catalysed by purine-nucleoside phosphorylase: TBMG_03355.
- Nicotinamide-beta-riboside => Nicotinamide D-ribonucleotide. ATP + Nicotinamide-beta-riboside <=> ADP + Nicotinamide D-ribonucleotide (R02324, EC 2.7.1.22). Catalysed by HTH-type transcriptional regulator, transcriptional repressor of NAD biosynthesis genes: TBMG_00213.

## Modules complete in this genome
- NAD biosynthesis, aspartate => quinolinate => NAD (M00115)
